45067.5 (emmamglass/ProbioticsAndWomensHealth): Aminobenzoate degradation
Organism: Legionella lansingensis
7 reactions and 7 genes.
The model file names no subsystems; reactions are grouped by the subsystem or pathway that their identifiers have in BiGG, VMH, KEGG or MetaCyc, so a group may be only a fragment of its pathway.
Gene identifiers with a prefix, such as dar:Daro_3329, appear to be sequence matches in KEGG and can belong to other species.

1. Benzoyl phosphate phosphohydrolase (rxn01034_c), EC 3.6.1.7
   Benzoyl phosphate + H2O => Benzoate + Phosphate + H+  (cytosol)
   Genes: llg:44548918_01120

2. Nitrile aminohydrolase (rxn03870_c), EC 3.5.5.1
   Cyanobenzene + 2 H2O <=> NH3 + Benzoate  (cytosol)
   Genes: dar:Daro_3329

3. vanillin:NAD oxidoreductase (rxn03969_c), EC 1.2.1.67
   Vanillin + H2O + NAD <=> Vanillate + NADH + 2 H+  (cytosol)
   Genes: pstg:E8M01_18255

4. 4-Hydroxybenzoate Carboxy-Lyase (Phenol-Forming) (rxn00921_c), EC 4.1.1.61
   4-Hydroxybenzoate + H+ => Phenol + CO2  (cytosol)
   Genes: llg:44548918_01907

5. Acylamide aminohydrolase (rxn03869_c), EC 3.5.1.4
   Benzamide + H2O => NH3 + Benzoate  (cytosol)
   Genes: lagg:B0E33_10030 or vei:Veis_0353

6. 4-Hydroxybenzoylformate carboxy-lyase (rxn01933_c), EC 4.1.1.7
   4-Hydroxybenzoylformate + H+ => p-Hydroxybenzaldehyde + CO2  (cytosol)
   Genes: lpn:lpg0233

7. Benzoylformate Carboxy-Lyase (Benzaldehyde-Forming) (rxn01294_c), EC 4.1.1.7
   Benzoylformate + H+ => Benzaldehyde + CO2  (cytosol)
   Genes: lpn:lpg0233

Genes: llg:44548918_01120, pstg:E8M01_18255, llg:44548918_01907, dar:Daro_3329, lagg:B0E33_10030, vei:Veis_0353, lpn:lpg0233